Ubiquinone and other terpenoid-quinone biosynthesis in Limosilactobacillus reuteri
Subsystem of Lactobacillus reuteri strain 484_39 (Tjmoutinho/Lactobacillus), a genome-scale metabolic model of Limosilactobacillus reuteri. It holds 10 reactions and 5 genes.
The model file names no subsystems; reactions are grouped by the subsystem or pathway that their identifiers have in BiGG, VMH, KEGG or MetaCyc, so a group may be only a fragment of its pathway.

reaction | equation | compartment | EC | gene rule | PMID
L-Tyrosine:2-oxoglutarate aminotransferase | 2-Oxoglutarate + L-Tyrosine <-> L-Glutamate + p-hydroxyphenylpyruvate | cytosol | 2.6.1.1, 2.6.1.5, 2.6.1.57 | 1598_._178_._peg_._1082 or 1598_._178_._peg_._2147 | -
(1R,6R)-6-hydroxy-2-succinylcyclohexa-2,4-diene-1-carboxylate hydrolyase (2-succinylbenzoate-forming) | SHCHC -> H2O + Succinylbenzoate | cytosol | 4.2.1.113 | 1598_._178_._peg_._13 | -
O-Succinylbenzoate:CoA ligase (AMP-forming) | ATP + CoA + Succinylbenzoate -> PPi + AMP + H+ + Succinylbenzoyl-CoA | cytosol | 6.2.1.26 | 1598_._178_._peg_._752 | -
4-(2-carboxyphenyl)-4-oxobutanoyl-CoA dehydratase (cyclizing) | H+ + Succinylbenzoyl-CoA -> H2O + 1,4-Dihydroxy-2-naphthoyl-CoA | cytosol | 4.1.3.36 | 1598_._178_._peg_._753 | -
S-adenosyl-L-methionine:3-(all-trans-octaprenyl)benzene-1,2-diol 2-O-methyltransferase | S-Adenosyl-L-methionine + 2-Octaprenyl-6-hydroxyphenol -> S-Adenosyl-homocysteine + H+ + 2-Octaprenyl-6-methoxyphenol | cytosol | 2.1.1.222 | - | -
rxn03397_c | S-Adenosyl-L-methionine + 2-Octaprenyl-6-methoxy-1,4-benzoquinone -> S-Adenosyl-homocysteine + H+ + 2-Octaprenyl-3-methyl-6-methoxy-1,4-benzoquinone | cytosol | 2.1.1.201 | - | -
2-Octaprenyl-3-methyl-6-methoxy-1,4-benzoquinone ,NADPH2:oxygen oxidoreductase | NADPH + O2 + H+ + 2-Octaprenyl-3-methyl-6-methoxy-1,4-benzoquinone -> H2O + NADP + 2-Octaprenyl-3-methyl-5-hydroxy-6-methoxy-1,4-benzoquinone | cytosol | 1.14.13.- | - | -
3-demethylubiquinone-9 3-o-methyltransferase | S-Adenosyl-L-methionine + 2-Octaprenyl-3-methyl-5-hydroxy-6-methoxy-1,4-benzoquinone -> S-Adenosyl-homocysteine + H+ + Ubiquinone-8 | cytosol | 2.1.1.64 | - | -
all-trans-octaprenyl-diphosphate:4-hydroxybenzoate 3-octaprenyltransferase | 4-Hydroxybenzoate + Farnesylfarnesylgeraniol -> PPi + H+ + 3-Octaprenyl-4-hydroxybenzoate | cytosol | 2.5.1.-, 2.5.1.39 | - | -
3-octaprenyl-4-hydroxybenzoate carboxy-lyase | H+ + 3-Octaprenyl-4-hydroxybenzoate -> CO2 + 2-Octaprenylphenol | cytosol | 4.1.1.- | - | -

Genes: 1598_._178_._peg_._1082, 1598_._178_._peg_._2147, 1598_._178_._peg_._753, 1598_._178_._peg_._752, 1598_._178_._peg_._13